reduced_model_S4 (LewisLabUCSD/iCHO3K): PROTEIN DEGRADATION
Organism: an organism or community that the file does not name
4 reactions and 1 gene.

1. Lipoprotein Lipase (HMR_0013)
   hdl (high-density lipoprotein) => 20 chsterol c + 160 cholesterol ester + hdl-remnant (high-density lipoprotein)  (extracellular space)
   Genes: Lpl

2. Lipoprotein Lipase (HMR_0014)
   ldl (low-density lipoprotein) => 680 chsterol c + 1515 cholesterol ester + ldl-remnant (low-density lipoprotein)  (extracellular space)
   Genes: Lpl

3. Protein Degradation (r1356)
   349 atp c10h12n5o13p3 + 349 h2o + apotransferin => 27 l-argininium(1+) + 45 l-aspartate(1-) + 34 l-asparagine + 17 l-glutamine + 42 l-glutamate(1-) + 61 l-alanine + 349 phosphate + 32 l-proline + 10 l-methionine + 19 l-histidine + 349 adp c10h12n5o10p2 + 41 l-serine + 52 glycine + 30 l-threonine + 40 l-cysteine + 15 l-isoleucine + 65 l-leucine + 58 l-lysinium(1+) + 28 l-phenylalanine + 8 l-tryptophan + 26 l-tyrosine + 48 l-valine  (cytosol)

4. Protein Degradation (r1359)
   43 h2o + 43 atp c10h12n5o13p3 + mitoapo-acp => 3 l-alanine + 3 glycine + l-asparagine + 13 l-aspartate(1-) + 9 l-glutamate(1-) + l-argininium(1+) + 5 l-proline + 43 adp c10h12n5o10p2 + 43 phosphate + 3 l-glutamine + 3 l-serine + l-threonine + l-cysteine + 5 l-methionine + 3 l-phenylalanine + 4 l-tyrosine + 8 l-isoleucine + 10 l-leucine + 7 l-lysinium(1+) + 6 l-valine + l-histidine  (mitochondrion)